Pathway: Microbial metabolism in diverse environments - Desulfuromonas sp. DDH964 (part 2 of 2)
KEGG pathway deu01120
Organism: Desulfuromonas sp. DDH964 (Prokaryotes > Bacteria > Thermodesulfobacteriota > Desulfuromonas)
Derived from the reference map by orthology, which does not show that the pathway is active here.

Further reactions
- Oxaloacetate <=> Phosphoenolpyruvate. ATP + Oxaloacetate <=> ADP + Phosphoenolpyruvate + CO2 (R00341, EC 4.1.1.49). Catalysed by phosphoenolpyruvate carboxykinase (ATP): pckA (DBW_3570).
- Hydroxylamine <=> Nitrite. Hydroxylamine + H2O + 4 Ferricytochrome c <=> Nitrite + 4 Ferrocytochrome c + 5 H+ (R10164, EC 1.7.2.6). Catalysed by hydroxylamine dehydrogenase: DBW_1324.
- Nitrate <=> Nitrite. Nitrate + Hydroquinone <=> Nitrite + Quinone + H2O (R09497, EC 1.7.5.1). Catalysed by nitrate reductase / nitrite oxidoreductase, alpha subunit: narG; nitrate reductase / nitrite oxidoreductase, beta subunit: DBW_2563; nitrate reductase gamma subunit: narX_1.
- (Z)-But-2-ene-1,2,3-tricarboxylate <=> (2S,3R)-3-Hydroxybutane-1,2,3-tricarboxylate. (2S,3R)-3-Hydroxybutane-1,2,3-tricarboxylate <=> (Z)-But-2-ene-1,2,3-tricarboxylate + H2O (R04425, EC 4.2.1.99). Catalysed by aconitate hydratase 2 / 2-methylisocitrate dehydratase: DBW_1387; aconitate hydratase A / 2-methylisocitrate dehydratase: DBW_3160, DBW_3162.
- Acetylene <=> Ethylene. Acetylene + Reduced ferredoxin + 2 H+ + ATP + H2O <=> Ethylene + Oxidized ferredoxin + ADP + Orthophosphate (R05496, EC 1.18.6.1). Catalysed by nitrogenase molybdenum-iron protein alpha chain: DBW_0103; nitrogenase iron protein NifH: DBW_0104; nitrogenase molybdenum-iron protein beta chain: DBW_0102.
- Glycolate <=> Glyoxylate. Glycolate + NADP+ <=> Glyoxylate + NADPH + H+ (R00465, EC 1.1.1.79). Catalysed by glyoxylate/hydroxypyruvate reductase: DBW_0694.
- Glycolate <=> Glyoxylate. Glycolate + Oxygen <=> Glyoxylate + Hydrogen peroxide (R00475, EC 1.1.3.15). Catalysed by glycolate dehydrogenase FAD-linked subunit: DBW_3379, DBW_3516; glycolate dehydrogenase iron-sulfur subunit: DBW_3380, DBW_3515.
- Glycolate <=> Glyoxylate. Glycolate + Acceptor <=> Glyoxylate + Reduced acceptor (R00476, EC 1.1.99.14). Catalysed by glycolate dehydrogenase FAD-linked subunit: DBW_3379, DBW_3516; glycolate dehydrogenase iron-sulfur subunit: DBW_3380, DBW_3515.
- Glycolate <=> Glyoxylate. Glycolate + NAD+ <=> Glyoxylate + NADH + H+ (R00717, EC 1.1.1.29). Catalysed by glycerate dehydrogenase: DBW_1021.
- (S)-Malate <=> Glyoxylate. (S)-Malate + CoA <=> Acetyl-CoA + H2O + Glyoxylate (R00472, EC 2.3.3.9). Catalysed by malate synthase: aceB (DBW_3322).
- Pyruvate <=> Phosphoenolpyruvate. ATP + Pyruvate <=> ADP + Phosphoenolpyruvate (R00200, EC 2.7.1.40). Catalysed by pyruvate kinase: DBW_0013.
- Pyruvate <=> Acetyl-CoA. Pyruvate + CoA + NAD+ <=> Acetyl-CoA + CO2 + NADH + H+ (R00209, EC 1.2.1.104). Catalysed by pyruvate dehydrogenase E1 component subunit alpha: DBW_1270; pyruvate dehydrogenase E1 component subunit beta: DBW_1271; dihydrolipoyl dehydrogenase: DBW_1236; pyruvate dehydrogenase E2 component (dihydrolipoyllysine-residue acetyltransferase): DBW_1272.
- Succinate semialdehyde <=> Succinate. Succinate semialdehyde + NAD+ + H2O <=> Succinate + NADH + H+ (R00713, EC 1.2.1.16). Catalysed by succinate-semialdehyde dehydrogenase / glutarate-semialdehyde dehydrogenase: DBW_1343, DBW_1562.
- Succinate semialdehyde <=> Succinate. Succinate semialdehyde + NADP+ + H2O <=> Succinate + NADPH + H+ (R00714, EC 1.2.1.16, 1.2.1.79). Catalysed by succinate-semialdehyde dehydrogenase / glutarate-semialdehyde dehydrogenase: DBW_1343, DBW_1562.
- (S)-3-Hydroxybutanoyl-CoA <=> Acetoacetyl-CoA. (S)-3-Hydroxybutanoyl-CoA + NADP+ <=> Acetoacetyl-CoA + NADPH + H+ (R01976, EC 1.1.1.157). Catalysed by 3-hydroxybutyryl-CoA dehydrogenase: mmgB.
- Oxaloacetate <=> Phosphoenolpyruvate. GTP + Oxaloacetate <=> GDP + Phosphoenolpyruvate + CO2 (R00431, EC 4.1.1.32). Catalysed by phosphoenolpyruvate carboxykinase (GTP): DBW_3571.
- Oxaloacetate <=> Phosphoenolpyruvate. ITP + Oxaloacetate <=> IDP + Phosphoenolpyruvate + CO2 (R00726, EC 4.1.1.32). Catalysed by phosphoenolpyruvate carboxykinase (GTP): DBW_3571.
- L-Glutamate <=> L-Glutamine. 2 L-Glutamate + NADP+ <=> L-Glutamine + 2-Oxoglutarate + NADPH + H+ (R00114, EC 1.4.1.13). Catalysed by glutamate synthase (NADPH) large chain: DBW_0796, DBW_2961; glutamate synthase (NADPH) small chain: DBW_2960.
- L-Glutamate <=> 2-Oxoglutarate. L-Glutamate + NAD+ + H2O <=> 2-Oxoglutarate + Ammonia + NADH + H+ (R00243, EC 1.4.1.2, 1.4.1.3). Catalysed by glutamate dehydrogenase (NAD(P)+): DBW_0093; glutamate dehydrogenase: DBW_2051.
- 2-Oxoglutarate <=> Succinyl-CoA. 2-Oxoglutarate + CoA + NAD+ <=> Succinyl-CoA + CO2 + NADH + H+ (R08549, EC 1.2.1.105). Catalysed by 2-oxoglutarate dehydrogenase E1 component: DBW_3247; dihydrolipoyl dehydrogenase: DBW_1236; 2-oxoglutarate dehydrogenase E2 component (dihydrolipoamide succinyltransferase): DBW_3248.
- L-Glutamate <=> 4-Aminobutanoate. L-Glutamate <=> 4-Aminobutanoate + CO2 (R00261, EC 4.1.1.15). Catalysed by glutamate decarboxylase: DBW_2047.
- L-Glutamate <=> L-Glutamyl-tRNA(Glu). tRNA(Glu) + L-Glutamate + ATP <=> L-Glutamyl-tRNA(Glu) + Diphosphate + AMP (R05578, EC 6.1.1.17). Catalysed by glutamyl-tRNA synthetase: DBW_2001.
- L-Glutamyl-tRNA(Glu) <=> (S)-4-Amino-5-oxopentanoate. L-Glutamyl-tRNA(Glu) + NADPH + H+ <=> (S)-4-Amino-5-oxopentanoate + tRNA(Glu) + NADP+ (R04109, EC 1.2.1.70). Catalysed by glutamyl-tRNA reductase: DBW_3489.
- (S)-4-Amino-5-oxopentanoate <=> 5-Aminolevulinate. 5-Aminolevulinate <=> (S)-4-Amino-5-oxopentanoate (R02272, EC 5.4.3.8). Catalysed by glutamate-1-semialdehyde 2,1-aminomutase: DBW_0440.
- 5-Aminolevulinate <=> Porphobilinogen. 2 5-Aminolevulinate <=> Porphobilinogen + 2 H2O (R00036, EC 4.2.1.24). Catalysed by porphobilinogen synthase: DBW_3447.
- Porphobilinogen <=> Hydroxymethylbilane. 4 Porphobilinogen + H2O <=> Hydroxymethylbilane + 4 Ammonia (R00084, EC 2.5.1.61). Catalysed by hydroxymethylbilane synthase: DBW_3488.
- Hydroxymethylbilane <=> Uroporphyrinogen III. Hydroxymethylbilane <=> Uroporphyrinogen III + H2O (R03165, EC 4.2.1.75). Catalysed by uroporphyrinogen III methyltransferase / synthase: DBW_3487.
- Uroporphyrinogen III <=> Precorrin 2. 2 S-Adenosyl-L-methionine + Uroporphyrinogen III <=> 2 S-Adenosyl-L-homocysteine + Precorrin 2 (R03194, EC 2.1.1.107). Catalysed by uroporphyrinogen III methyltransferase / synthase: DBW_3487.
- Isocitrate <=> Glyoxylate. Isocitrate <=> Succinate + Glyoxylate (R00479, EC 4.1.3.1). Catalysed by isocitrate/methylisocitrate lyase: icl (DBW_3323).
- 3-Phospho-D-glycerate <=> 3-Phosphonooxypyruvate. 3-Phospho-D-glycerate + NAD+ <=> 3-Phosphonooxypyruvate + NADH + H+ (R01513, EC 1.1.1.95). Catalysed by D-3-phosphoglycerate dehydrogenase / 2-oxoglutarate reductase: DBW_0678, DBW_3618.
- D-Glyceraldehyde 3-phosphate <=> 3-Phospho-D-glycerate. D-Glyceraldehyde 3-phosphate + NADP+ + H2O <=> 3-Phospho-D-glycerate + NADPH + H+ (R01058, EC 1.2.1.9). Catalysed by glyceraldehyde-3-phosphate dehydrogenase (NADP+): DBW_0762.
- D-Fructose 6-phosphate <=> D-Fructose 1,6-bisphosphate. Diphosphate + D-Fructose 6-phosphate <=> Orthophosphate + D-Fructose 1,6-bisphosphate (R00764, EC 2.7.1.90). Catalysed by ATP-dependent phosphofructokinase / diphosphate-dependent phosphofructokinase: DBW_0880, DBW_1690.
- D-Ribose 5-phosphate <=> 5-Phospho-alpha-D-ribose 1-diphosphate. ATP + D-Ribose 5-phosphate <=> AMP + 5-Phospho-alpha-D-ribose 1-diphosphate (R01049, EC 2.7.6.1). Catalysed by ribose-phosphate pyrophosphokinase: DBW_1286.
- L-Serine <=> O-Acetyl-L-serine. L-Serine + Acetyl-CoA <=> O-Acetyl-L-serine + CoA (R00586, EC 2.3.1.30). Catalysed by serine O-acetyltransferase: DBW_2121.
- Hydrogen sulfide + O-Acetyl-L-serine <=> Acetate + L-Cysteine. O-Acetyl-L-serine + Hydrogen sulfide <=> L-Cysteine + Acetate (R00897, EC 2.5.1.47). Catalysed by cysteine synthase: DBW_0130, DBW_0252, DBW_3285.
- L-Serine <=> 5,10-Methylenetetrahydromethanopterin. L-Serine + 5,6,7,8-Tetrahydromethanopterin <=> 5,10-Methylenetetrahydromethanopterin + Glycine + H2O (R09099, EC 2.1.2.1). Catalysed by glycine hydroxymethyltransferase: DBW_1824.
- 2-Phospho-D-glycerate <=> 3-Phospho-D-glycerate (R01518, EC 5.4.2.12). Catalysed by 2,3-bisphosphoglycerate-independent phosphoglycerate mutase: DBW_0768; 2,3-bisphosphoglycerate-independent phosphoglycerate mutase: DBW_1698.
- alpha-D-Glucose 6-phosphate <=> beta-D-Fructose 6-phosphate (R02740, EC 5.3.1.9). Catalysed by glucose-6-phosphate isomerase: DBW_2492.
- 4-Hydroxybenzoate <=> Phenol. 4-Hydroxybenzoate <=> Phenol + CO2 (R01238, EC 4.1.1.61). Catalysed by flavin prenyltransferase: DBW_0509.
- L-Aspartate 4-semialdehyde <=> (2S,4S)-4-Hydroxy-2,3,4,5-tetrahydrodipicolinate. L-Aspartate 4-semialdehyde + Pyruvate <=> (2S,4S)-4-Hydroxy-2,3,4,5-tetrahydrodipicolinate + H2O (R10147, EC 4.3.3.7). Catalysed by 4-hydroxy-tetrahydrodipicolinate synthase: DBW_0903.
- 3-Hydroxypimeloyl-CoA <=> 3-Oxopimeloyl-CoA. 3-Hydroxypimeloyl-CoA + NAD+ <=> 3-Oxopimeloyl-CoA + NADH + H+ (R05305, EC 1.1.1.35). Catalysed by 3-hydroxyacyl-CoA dehydrogenase / enoyl-CoA hydratase / 3-hydroxybutyryl-CoA epimerase: DBW_2391; 3-hydroxyacyl-CoA dehydrogenase: fadN.
- 3-Oxopimeloyl-CoA <=> Glutaryl-CoA. 3-Oxopimeloyl-CoA + CoA <=> Glutaryl-CoA + Acetyl-CoA (R05586, EC 2.3.1.16). Catalysed by acetyl-CoA acyltransferase: fadA.
- Ammonia <=> L-Glutamine. ATP + L-Glutamate + Ammonia <=> ADP + Orthophosphate + L-Glutamine (R00253, EC 6.3.1.2). Catalysed by glutamine synthetase: DBW_1679.
- 3'-Phosphoadenylyl sulfate <=> Adenylyl sulfate. 3'-Phosphoadenylyl sulfate + H2O <=> Adenylyl sulfate + Orthophosphate (R00508, EC 3.1.3.7). Catalysed by bifunctional oligoribonuclease and PAP phosphatase NrnA: DBW_1725.
- O-Succinyl-L-homoserine + Hydrogen sulfide <=> L-Homocysteine + Succinate (R01288, EC 2.5.1.48). Catalysed by cystathionine gamma-synthase: DBW_3287.
- Methanethiol <=> Dimethyl sulfide. S-Adenosyl-L-methionine + Methanethiol <=> S-Adenosyl-L-homocysteine + Dimethyl sulfide (R11546, EC 2.1.1.334). Catalysed by methanethiol S-methyltransferase: DBW_0197, DBW_0279.
- Nitrogen <=> Ammonia. 16 ATP + Nitrogen + 8 Reduced ferredoxin + 8 H+ + 16 H2O <=> 16 Orthophosphate + 16 ADP + 8 Oxidized ferredoxin + 2 Ammonia + Hydrogen (R05185, EC 1.18.6.1). Catalysed by nitrogenase molybdenum-iron protein alpha chain: DBW_0103; nitrogenase iron protein NifH: DBW_0104; nitrogenase molybdenum-iron protein beta chain: DBW_0102.
- Thiosulfate <=> Sulfite. Thiosulfate + Cyanide ion <=> Sulfite + Thiocyanate (R01931, EC 2.8.1.1). Catalysed by thiosulfate/3-mercaptopyruvate sulfurtransferase: DBW_0110, DBW_0165.
- Thiosulfate <=> Hydrogen sulfide. Thiosulfate + Menaquinol <=> Sulfite + Hydrogen sulfide + Menaquinone (R10149, EC 1.8.5.5). Catalysed by thiosulfate reductase / polysulfide reductase chain A: DBW_0837.
- UDP-glucose <=> UDP-glucuronate. UDP-glucose + H2O + 2 NAD+ <=> UDP-glucuronate + 2 NADH + 2 H+ (R00286, EC 1.1.1.22). Catalysed by UDPglucose 6-dehydrogenase: DBW_1501, DBW_2134.
- O-Phospho-L-serine <=> L-Serine. O-Phospho-L-serine + H2O <=> L-Serine + Orthophosphate (R00582, EC 3.1.3.3). Catalysed by phosphoserine phosphatase: serB (DBW_2892).
- Ethanol <=> Acetaldehyde. Ethanol + NADP+ <=> Acetaldehyde + NADPH + H+ (R00746, EC 1.1.1.2). Catalysed by alcohol/geraniol dehydrogenase (NADP+): DBW_0736; alcohol dehydrogenase (NADP+): DBW_0126.
- Ethanol <=> Acetaldehyde. Ethanol + NAD+ <=> Acetaldehyde + NADH + H+ (R00754, EC 1.1.1.1). Catalysed by alcohol dehydrogenase, propanol-preferring: DBW_0860.
- D-Fructose 1-phosphate <=> Glycerone phosphate. D-Fructose 1-phosphate <=> Glycerone phosphate + D-Glyceraldehyde (R02568, EC 4.1.2.13). Catalysed by fructose-bisphosphate aldolase, class II: fda.
- beta-D-Glucose <=> D-Glucono-1,5-lactone. beta-D-Glucose + NAD+ <=> D-Glucono-1,5-lactone + NADH + H+ (R01520, EC 1.1.1.47). Catalysed by glucose 1-dehydrogenase: DBW_0824.
- beta-D-Glucose <=> D-Glucono-1,5-lactone. beta-D-Glucose + NADP+ <=> D-Glucono-1,5-lactone + NADPH + H+ (R01521, EC 1.1.1.47). Catalysed by glucose 1-dehydrogenase: DBW_0824.
- beta-D-Glucose <=> beta-D-Glucose 6-phosphate. ATP + beta-D-Glucose <=> ADP + beta-D-Glucose 6-phosphate (R01600, EC 2.7.1.2). Catalysed by glucokinase: DBW_2542.
- alpha-D-Glucose <=> alpha-D-Glucose 6-phosphate. ATP + alpha-D-Glucose <=> ADP + alpha-D-Glucose 6-phosphate (R01786, EC 2.7.1.2). Catalysed by glucokinase: DBW_2542.
- Butanoyl-CoA <=> Crotonoyl-CoA. Butanoyl-CoA + FAD <=> FADH2 + Crotonoyl-CoA (R01175, EC 1.3.8.1). Catalysed by butyryl-CoA dehydrogenase: acdA_1 (DBW_0048).
- Benzoyl phosphate <=> Benzoate. Benzoyl phosphate + H2O <=> Benzoate + Orthophosphate (R01421, EC 3.6.1.7). Catalysed by acylphosphatase: DBW_2812.
- Pyridoxamine <=> Pyridoxal. Pyridoxamine + H2O + Oxygen <=> Pyridoxal + Ammonia + Hydrogen peroxide (R01710, EC 1.4.3.5). Catalysed by pyridoxamine 5'-phosphate oxidase: pdxH_2 (DBW_0576).
- Pyridoxine <=> Pyridoxal. Pyridoxine + Oxygen <=> Pyridoxal + Hydrogen peroxide (R01711, EC 1.4.3.5). Catalysed by pyridoxamine 5'-phosphate oxidase: pdxH_2.
- O-Phospho-L-homoserine <=> L-Threonine. O-Phospho-L-homoserine + H2O <=> L-Threonine + Orthophosphate (R01466, EC 4.2.3.1). Catalysed by threonine synthase: DBW_1683.
- L-Threonine <=> Glycine. L-Threonine <=> Glycine + Acetaldehyde (R00751, EC 4.1.2.48). Catalysed by threonine aldolase: DBW_0520.
- L-Homoserine <=> L-Aspartate 4-semialdehyde. L-Homoserine + NAD+ <=> L-Aspartate 4-semialdehyde + NADH + H+ (R01773, EC 1.1.1.3). Catalysed by homoserine dehydrogenase: DBW_1833.
- L-Homoserine <=> L-Aspartate 4-semialdehyde. L-Homoserine + NADP+ <=> L-Aspartate 4-semialdehyde + NADPH + H+ (R01775, EC 1.1.1.3). Catalysed by homoserine dehydrogenase: DBW_1833.
- L-Homoserine <=> O-Succinyl-L-homoserine. Succinyl-CoA + L-Homoserine <=> CoA + O-Succinyl-L-homoserine (R01777, EC 2.3.1.46). Catalysed by homoserine O-acetyltransferase/O-succinyltransferase: DBW_3290.
- LL-2,6-Diaminoheptanedioate <=> meso-2,6-Diaminoheptanedioate (R02735, EC 5.1.1.7). Catalysed by diaminopimelate epimerase: DBW_3499.
- meso-2,6-Diaminoheptanedioate <=> L-Lysine. meso-2,6-Diaminoheptanedioate <=> L-Lysine + CO2 (R00451, EC 4.1.1.20). Catalysed by diaminopimelate decarboxylase: DBW_3151.
- D-Allose 6-phosphate <=> D-Allulose 6-phosphate (R09030, EC 5.3.1.6). Catalysed by ribose 5-phosphate isomerase B: DBW_1823.
- Geraniol <=> Geranial. Geraniol + NADP+ <=> Geranial + NADPH + H+ (R03581, EC 1.1.1.183). Catalysed by alcohol/geraniol dehydrogenase (NADP+): DBW_0736.
- 3-Hydroxy-3-(4-methylpent-3-en-1-yl)glutaryl-CoA <=> 7-Methyl-3-oxo-6-octenoyl-CoA. 3-Hydroxy-3-(4-methylpent-3-en-1-yl)glutaryl-CoA <=> 7-Methyl-3-oxo-6-octenoyl-CoA + Acetate (R08090, EC 4.1.3.4). Catalysed by hydroxymethylglutaryl-CoA lyase: DBW_0056.
- 7-Methyl-3-oxo-6-octenoyl-CoA <=> 5-Methylhex-4-enoyl-CoA + Acetyl-CoA. 7-Methyl-3-oxo-6-octenoyl-CoA + CoA <=> 5-Methylhex-4-enoyl-CoA + Acetyl-CoA (R08091, EC 2.3.1.16). Catalysed by acetyl-CoA acyltransferase: fadA.
- (2E)-5-Methylhexa-2,4-dienoyl-CoA <=> 3-Hydroxy-5-methylhex-4-enoyl-CoA. (2E)-5-Methylhexa-2,4-dienoyl-CoA + H2O <=> 3-Hydroxy-5-methylhex-4-enoyl-CoA (R08093, EC 4.2.1.17). Catalysed by 3-hydroxyacyl-CoA dehydrogenase / enoyl-CoA hydratase / 3-hydroxybutyryl-CoA epimerase: DBW_2391.
- 3-Hydroxy-5-methylhex-4-enoyl-CoA <=> 5-Methyl-3-oxo-4-hexenoyl-CoA. 3-Hydroxy-5-methylhex-4-enoyl-CoA + NAD+ <=> 5-Methyl-3-oxo-4-hexenoyl-CoA + NADH + H+ (R08094, EC 1.1.1.35). Catalysed by 3-hydroxyacyl-CoA dehydrogenase / enoyl-CoA hydratase / 3-hydroxybutyryl-CoA epimerase: DBW_2391.
- 5-Methyl-3-oxo-4-hexenoyl-CoA <=> 3-Methylcrotonyl-CoA. 5-Methyl-3-oxo-4-hexenoyl-CoA + CoA <=> 3-Methylcrotonyl-CoA + Acetyl-CoA (R08095, EC 2.3.1.16). Catalysed by acetyl-CoA acyltransferase: fadA.
- 2,3,4,5-Tetrahydrodipicolinate <=> (2S,4S)-4-Hydroxy-2,3,4,5-tetrahydrodipicolinate. 2,3,4,5-Tetrahydrodipicolinate + NAD+ + H2O <=> (2S,4S)-4-Hydroxy-2,3,4,5-tetrahydrodipicolinate + NADH + H+ (R04198, EC 1.17.1.8). Catalysed by 4-hydroxy-tetrahydrodipicolinate reductase: DBW_0902.
- 2,3,4,5-Tetrahydrodipicolinate <=> (2S,4S)-4-Hydroxy-2,3,4,5-tetrahydrodipicolinate. 2,3,4,5-Tetrahydrodipicolinate + NADP+ + H2O <=> (2S,4S)-4-Hydroxy-2,3,4,5-tetrahydrodipicolinate + NADPH + H+ (R04199, EC 1.17.1.8). Catalysed by 4-hydroxy-tetrahydrodipicolinate reductase: DBW_0902.
- N-Succinyl-LL-2,6-diaminoheptanedioate <=> N-Succinyl-2-L-amino-6-oxoheptanedioate. N-Succinyl-LL-2,6-diaminoheptanedioate + 2-Oxoglutarate <=> N-Succinyl-2-L-amino-6-oxoheptanedioate + L-Glutamate (R04475, EC 2.6.1.17). Catalysed by acetylornithine/N-succinyldiaminopimelate aminotransferase: DBW_0912.
- Chloroacetic acid <=> Glycolate. Chloroacetic acid + H2O <=> Glycolate + Hydrochloric acid (R05287, EC 3.8.1.2). Catalysed by 2-haloacid dehalogenase: DBW_2095.
- trans-3-Chloro-2-propene-1-ol <=> trans-3-Chloroallyl aldehyde. trans-3-Chloro-2-propene-1-ol + NAD+ <=> trans-3-Chloroallyl aldehyde + NADH + H+ (R05233, EC 1.1.1.1). Catalysed by alcohol dehydrogenase, propanol-preferring: DBW_0860.
- cis-3-Chloro-2-propene-1-ol <=> cis-3-Chloroallyl aldehyde. cis-3-Chloro-2-propene-1-ol + NAD+ <=> cis-3-Chloroallyl aldehyde + NADH + H+ (R05234, EC 1.1.1.1). Catalysed by alcohol dehydrogenase, propanol-preferring: DBW_0860.
- Benzoylacetyl-CoA <=> Benzoyl-CoA. Benzoylacetyl-CoA + CoA <=> Benzoyl-CoA + Acetyl-CoA (R05506, EC 2.3.1.16). Catalysed by acetyl-CoA acyltransferase: fadA.
- 1-Hydroxymethylnaphthalene <=> 1-Naphthaldehyde. 1-Hydroxymethylnaphthalene + NAD+ <=> 1-Naphthaldehyde + NADH + H+ (R06917, EC 1.1.1.1). Catalysed by alcohol dehydrogenase, propanol-preferring: DBW_0860.
- (2-Naphthyl)methanol <=> 2-Naphthaldehyde. (2-Naphthyl)methanol + NAD+ <=> 2-Naphthaldehyde + NADH + H+ (R06927, EC 1.1.1.1). Catalysed by alcohol dehydrogenase, propanol-preferring: DBW_0860.
- 2,4-Diamino-6-nitrotoluene <=> 2,4-Diamino-6-hydroxylaminotoluene (R08034, EC 1.12.99.6, 1.2.7.1, 1.2.7.4). Catalysed by pyruvate ferredoxin oxidoreductase alpha subunit: DBW_1701; pyruvate ferredoxin oxidoreductase beta subunit: DBW_1702; pyruvate ferredoxin oxidoreductase delta subunit: porD; pyruvate ferredoxin oxidoreductase gamma subunit: porC; anaerobic carbon-monoxide dehydrogenase catalytic subunit: DBW_0138; hydrogenase large subunit: DBW_3575; hydrogenase small subunit: DBW_3350, DBW_3576.
- Nerol <=> cis-Citral. Nerol + NADP+ <=> cis-Citral + NADPH + H+ (R08083, EC 1.1.1.183). Catalysed by alcohol/geraniol dehydrogenase (NADP+): DBW_0736.
- Links (R)-(+)-Citronellal and Citronellate. (R)-(+)-Citronellal + NAD+ + H2O <=> Citronellate + NADH + H+ (R08087, EC 1.2.1.-). Catalysed by citronellol/citronellal dehydrogenase: DBW_3118.
- Links (S)-(-)-Citronellal and Citronellate. (S)-(-)-Citronellal + NAD+ + H2O <=> Citronellate + NADH + H+ (R08096, EC 1.2.1.-). Catalysed by citronellol/citronellal dehydrogenase: DBW_3118.
- Links beta-Citronellol and (R)-(+)-Citronellal. beta-Citronellol + NAD+ <=> (R)-(+)-Citronellal + NADH + H+ (R10125, EC 1.1.1.-). Catalysed by citronellol/citronellal dehydrogenase: DBW_3118.
- Links (-)-Citronellol and (S)-(-)-Citronellal. (-)-Citronellol + NAD+ <=> (S)-(-)-Citronellal + NADH + H+ (R10126, EC 1.1.1.-). Catalysed by citronellol/citronellal dehydrogenase: DBW_3118.
- 3,24-Dioxocholest-4-en-26-oyl-CoA <=> 3-Oxochol-4-en-24-oyl-CoA. 3,24-Dioxocholest-4-en-26-oyl-CoA + CoA <=> 3-Oxochol-4-en-24-oyl-CoA + Propanoyl-CoA (R13467, EC 2.3.1.16). Catalysed by acetyl-CoA acyltransferase: fadA.
- 3,22-Dioxochol-4-en-24-oyl-CoA <=> 3-Oxopregnene-20-carboxyl-CoA. 3,22-Dioxochol-4-en-24-oyl-CoA + CoA <=> 3-Oxopregnene-20-carboxyl-CoA + Acetyl-CoA (R13471, EC 2.3.1.16). Catalysed by acetyl-CoA acyltransferase: fadA.
- 3-[(3aS,4S,5R,7aS)-5-Hydroxy-7a-methyl-1-oxooctahydro-1H-inden-4-yl]-3-oxopropanoyl-CoA <=> (3aS,4S,5R,7aS)-5-Hydroxy-7a-methyl-1-oxooctahydro-1H-indene-4-carboxyl-CoA + Acetyl-CoA. 3-[(3aS,4S,5R,7aS)-5-Hydroxy-7a-methyl-1-oxooctahydro-1H-inden-4-yl]-3-oxopropanoyl-CoA + CoA <=> (3aS,4S,5R,7aS)-5-Hydroxy-7a-methyl-1-oxooctahydro-1H-indene-4-carboxyl-CoA + Acetyl-CoA (R13479, EC 2.3.1.16). Catalysed by acetyl-CoA acyltransferase: fadA.
- 9-Carboxy-6-methyl-3,7-dioxononanoyl-CoA <=> 7-Carboxy-4-methyl-5-oxoheptanoyl-CoA. 9-Carboxy-6-methyl-3,7-dioxononanoyl-CoA + CoA <=> 7-Carboxy-4-methyl-5-oxoheptanoyl-CoA + Acetyl-CoA (R13483, EC 2.3.1.16). Catalysed by acetyl-CoA acyltransferase: fadA.

Other genes on the map
- bbsE (DBW_0040): Succinyl-CoA:(R)-benzylsuccinate CoA-transferase subunit BbsE [K01796; EC 5.1.99.4]

Modules complete in this genome
- Pentose phosphate pathway, non-oxidative phase, fructose-6P => ribose-5P (M00007)
- Assimilatory sulfate reduction, sulfate => H2S (M00176)
- Phosphate acetyltransferase-acetate kinase pathway, acetyl-CoA => acetate (M00579)
- CAM (Crassulacean acid metabolism), dark (M00168)
- CAM (Crassulacean acid metabolism), light (M00169)
- Nitrogen fixation, nitrogen => ammonia (M00175)
